KBase model GCF_000176915.2: Purine metabolism
Organism: Pseudodesulfovibrio aespoeensis Aspo-2
52 reactions and 40 genes.
The model file names no subsystems; reactions are grouped by the subsystem or pathway that their identifiers have in BiGG, VMH, KEGG or MetaCyc, so a group may be only a fragment of its pathway.

1. guanosine-3',5'-bis(diphosphate) 3'-diphosphohydrolase, EC 3.1.7.2
   H2O + Guanosine 3',5'-bis(diphosphate) -> PPi + GDP  (cytosol)
   Genes: DAES_RS10440

2. ATP:AMP phosphotransferase, EC 2.7.4.3
   ATP + AMP + H+ <-> 2 ADP  (cytosol)
   Genes: DAES_RS07695

3. 1-(5-Phospho-D-ribosyl)-5-amino-4-imidazolecarboxylate carboxy-lyase, EC 4.1.1.21
   H+ + 5'-Phosphoribosyl-4-carboxy-5-aminoimidazole -> CO2 + AIR  (cytosol)
   Genes: DAES_RS16650 or DAES_RS16650

4. 2-(Formamido)-N1-(5-phosphoribosyl)acetamidine cyclo-ligase (ADP-forming), EC 6.3.3.1
   ATP + 5'-Phosphoribosylformylglycinamidine <-> ADP + Phosphate + H+ + AIR  (cytosol)
   Genes: DAES_RS13865

5. 2'-Deoxyguanosine 5'-monophosphate phosphohydrolase, EC 3.1.3.5
   H2O + dGMP -> Phosphate + Deoxyguanosine  (cytosol)
   Genes: DAES_RS12985

6. Deoxyguanosine:orthophosphate ribosyltransferase, EC 2.4.2.1, 2.4.2.4
   Phosphate + Deoxyguanosine <-> Guanine + deoxyribose-1-phosphate  (cytosol)
   Genes: DAES_RS15355 and DAES_RS10505

7. guanosine:phosphate alpha-D-ribosyltransferase, EC 2.4.2.1, 2.4.2.15
   Phosphate + Guanosine <-> Guanine + Ribose 1-phosphate  (cytosol)
   Genes: DAES_RS15355 and DAES_RS10505

8. GMP:diphosphate 5-phospho-alpha-D-ribosyltransferase, EC 2.4.2.22, 2.4.2.7, 2.4.2.8
   PRPP + Guanine -> PPi + H+ + GMP  (cytosol)
   Genes: DAES_RS15685 or DAES_RS07195

9. Guanosine 5'-monophosphate phosphohydrolase, EC 3.1.3.5
   H2O + GMP -> Phosphate + Guanosine  (cytosol)
   Genes: DAES_RS12985

10. ATP:GMP phosphotransferase, EC 2.7.4.8
   ATP + H+ + GMP <-> ADP + GDP  (cytosol)
   Genes: DAES_RS11675 and DAES_RS05815

11. inosine:phosphate alpha-D-ribosyltransferase, EC 2.4.2.1, 2.4.2.15
   Phosphate + Inosine <-> HYXN + Ribose 1-phosphate  (cytosol)
   Genes: DAES_RS15355 and DAES_RS10505

12. IMP:diphosphate phospho-D-ribosyltransferase, EC 2.4.2.8
   PRPP + HYXN -> PPi + H+ + IMP  (cytosol)
   Genes: DAES_RS15685

13. IMP:L-aspartate ligase (GDP-forming), EC 6.3.4.4
   GTP + L-Aspartate + IMP -> Phosphate + GDP + 2 H+ + Adenylosuccinate  (cytosol)
   Genes: DAES_RS05265

14. N6-(1,2-dicarboxyethyl)AMP AMP-lyase (fumarate-forming), EC 4.3.2.2
   Adenylosuccinate <-> AMP + Fumarate  (cytosol)
   Genes: DAES_RS12640

15. 1-(5'-Phosphoribosyl)-5-amino-4-(N-succinocarboxamide)-imidazole AMP-lyase, EC 4.3.2.2
   SAICAR <-> H+ + Fumarate + AICAR  (cytosol)
   Genes: DAES_RS12640

16. 10-Formyltetrahydrofolate:5'-phosphoribosyl-5-amino-4-imidazolecarboxamide formyltransferase, EC 2.1.2.3
   10-Formyltetrahydrofolate + AICAR <-> Tetrahydrofolate + FAICAR  (cytosol)
   Genes: DAES_RS05245 and DAES_RS10115

17. 10-Formyltetrahydrofolate:5'-phosphoribosylglycinamide formyltransferase, EC 2.1.2.2
   10-Formyltetrahydrofolate + GAR <-> H+ + Tetrahydrofolate + N-Formyl-GAR  (cytosol)
   Genes: DAES_RS03710

18. 5'-Phosphoribosylformylglycinamide:L-glutamine amido-ligase (ADP-forming), EC 6.3.5.3
   H2O + ATP + L-Glutamine + N-Formyl-GAR -> ADP + Phosphate + L-Glutamate + H+ + 5'-Phosphoribosylformylglycinamidine  (cytosol)
   Genes: DAES_RS07390 and DAES_RS03990

19. IMP 1,2-hydrolase (decyclizing), EC 2.1.2.3, 3.5.4.10
   H2O + IMP <-> FAICAR  (cytosol)
   Genes: DAES_RS05245 and DAES_RS10115

20. Inosine 5'-monophosphate phosphohydrolase, EC 3.1.3.5, 3.1.3.99
   H2O + IMP -> Phosphate + Inosine  (cytosol)
   Genes: DAES_RS12985

21. IMP:NAD+ oxidoreductase, EC 1.1.1.205
   H2O + NAD + IMP <-> NADH + H+ + XMP  (cytosol)
   Genes: DAES_RS12400

22. Xanthosine-5'-phosphate:L-glutamine amido-ligase (AMP-forming), EC 6.3.5.2
   H2O + ATP + L-Glutamine + XMP -> PPi + AMP + L-Glutamate + 3 H+ + GMP  (cytosol)
   Genes: DAES_RS15300 and DAES_RS12395

23. Xanthosine 5'-phosphate phosphohydrolase, EC 3.1.3.5
   H2O + XMP -> Phosphate + Xanthosine  (cytosol)
   Genes: DAES_RS12985

24. Xanthosine:orthophosphate ribosyltransferase, EC 2.4.2.-, 2.4.2.1
   Phosphate + Xanthosine <-> XAN + Ribose 1-phosphate  (cytosol)
   Genes: DAES_RS15355 and DAES_RS10505

25. hypoxanthine:NAD+ oxidoreductase, EC 1.17.1.4
   H2O + NAD + HYXN <-> NADH + H+ + XAN  (cytosol)
   Genes: DAES_RS16265 or DAES_RS16275

26. xanthine:NAD+ oxidoreductase, EC 1.1.1.204, 1.17.1.4
   H2O + NAD + XAN -> NADH + H+ + Urate  (cytosol)
   Genes: DAES_RS16275 and DAES_RS16265

27. XMP:pyrophosphate phosphoribosyltransferase, EC 2.4.2.22, 2.4.2.8
   PRPP + XAN -> PPi + H+ + XMP  (cytosol)
   Genes: DAES_RS15685 or DAES_RS07195

28. Adenosine:phosphate alpha-D-ribosyltransferase, EC 2.4.2.1
   Phosphate + Adenosine <-> Adenine + Ribose 1-phosphate  (cytosol)
   Genes: DAES_RS15355 and DAES_RS10505

29. AMP:diphosphate phospho-D-ribosyltransferase, EC 2.4.2.7, 2.4.2.8
   PRPP + Adenine -> PPi + AMP + H+  (cytosol)
   Genes: DAES_RS07530

30. Deoxyadenosine:orthophosphate ribosyltransferase, EC 2.4.2.1
   Phosphate + Deoxyadenosine <-> Adenine + deoxyribose-1-phosphate  (cytosol)
   Genes: DAES_RS15355 and DAES_RS10505

31. Deoxyinosine:orthophosphate ribosyltransferase, EC 2.4.2.1, 2.4.2.4
   Phosphate + Deoxyinosine <-> HYXN + deoxyribose-1-phosphate  (cytosol)
   Genes: DAES_RS15355 and DAES_RS10505

32. 2'-Deoxyguanosine 5'-triphosphate:oxydized-thioredoxin 2'-oxidoreductase, EC 1.17.4.2
   GTP + trdrd -> H2O + dGTP + trdox  (cytosol)
   Genes: DAES_RS12590 and DAES_RS04855

33. ATP:dGDP phosphotransferase, EC 2.7.4.6
   ATP + dGDP <-> ADP + dGTP  (cytosol)
   Genes: DAES_RS07585

34. rxn04457
   5-Hydroxy-2-oxo-4-ureido-2,5-dihydro-1H-imidazole-5-carboxylate -> CO2 + (R)-Allantoin  (cytosol)

35. 5-phosphoribosylamine:diphosphate phospho-alpha-D-ribosyltransferase (glutamate-amidating), EC 2.4.2.14
   H2O + L-Glutamine + PRPP -> PPi + L-Glutamate + H+ + 5-Phosphoribosylamine  (cytosol)
   Genes: DAES_RS06045

36. 5-Phospho-D-ribosylamine:glycine ligase (ADP-forming), EC 6.3.4.13
   ATP + Glycine + 5-Phosphoribosylamine -> ADP + Phosphate + H+ + GAR  (cytosol)
   Genes: DAES_RS16655

37. ATP:GDP phosphotransferase, EC 2.7.4.6
   ATP + GDP <-> ADP + GTP  (cytosol)
   Genes: DAES_RS07585

38. Adenosine 5'-monophosphate phosphohydrolase, EC 3.1.3.5
   H2O + AMP -> Phosphate + Adenosine  (cytosol)
   Genes: DAES_RS12985

39. Adenosine aminohydrolase, EC 3.5.4.4
   H2O + H+ + Adenosine -> NH3 + Inosine  (cytosol)
   Genes: DAES_RS06410

40. ATP:(d)GMP phosphotransferase, EC 2.7.4.12, 2.7.4.8
   ATP + H+ + dGMP <-> ADP + dGDP  (cytosol)
   Genes: DAES_RS11675 and DAES_RS05815

41. 1-(5-Phosphoribosyl)-5-amino-4-carboxyimidazole:L-aspartate ligase (ADP-forming), EC 6.3.2.6
   ATP + L-Aspartate + 5'-Phosphoribosyl-4-carboxy-5-aminoimidazole -> ADP + Phosphate + H+ + SAICAR  (cytosol)
   Genes: DAES_RS06175

42. ATP:IDP phosphotransferase, EC 2.7.4.6
   ATP + IDP <-> ADP + ITP  (cytosol)
   Genes: DAES_RS07585

43. ADPribose ribophosphohydrolase, EC 3.6.1.-, 3.6.1.13, 3.6.1.21
   H2O + ADPribose -> AMP + 2 H+ + ribose-5-phosphate  (cytosol)
   Genes: DAES_RS11535

44. ATP:sulfate adenylyltransferase, EC 2.7.7.4
   ATP + Sulfate <-> PPi + APS  (cytosol)
   Genes: DAES_RS11990

45. ATP:adenylylsulfate 3'-phosphotransferase, EC 2.7.1.25
   ATP + APS <-> ADP + 3-phosphoadenylylsulfate + H+  (cytosol)
   Genes: DAES_RS07120 and DAES_RS15775

46. ATP:GTP 3'-diphosphotransferase, EC 2.7.6.5
   ATP + GTP <-> AMP + 2 H+ + Guanosine 5'-triphosphate,3'-diphosphate  (cytosol)
   Genes: DAES_RS10440

47. ATP diphosphate-lyase (cyclizing; 3',5'-cyclic-AMP-forming), EC 4.6.1.1
   ATP -> PPi + H+ + cAMP  (cytosol)
   Genes: (DAES_RS05670 and DAES_RS07320 and DAES_RS09095 and DAES_RS13235 and DAES_RS03110) or (DAES_RS05670 and DAES_RS07320 and DAES_RS09095 and DAES_RS13235 and DAES_RS03110)

48. ATP:dAMP phosphotransferase, EC 2.7.4.11, 2.7.4.3
   ATP + H+ + dAMP <-> ADP + dADP  (cytosol)
   Genes: DAES_RS07695

49. ATP:dADP phosphotransferase, EC 2.7.4.6
   ATP + dADP <-> ADP + dATP  (cytosol)
   Genes: DAES_RS07585

50. 2'-Deoxyadenosine 5'-monophosphate phosphohydrolase, EC 3.1.3.5
   H2O + dAMP -> Phosphate + Deoxyadenosine  (cytosol)
   Genes: DAES_RS12985

51. Deoxyadenosine aminohydrolase, EC 3.5.4.4
   H2O + H+ + Deoxyadenosine -> NH3 + Deoxyinosine  (cytosol)
   Genes: DAES_RS06410

52. 2'-Deoxyadenosine 5'-triphosphate:oxydized-thioredoxin 2'-oxidoreductase, EC 1.17.4.2
   ATP + trdrd -> H2O + dATP + trdox  (cytosol)
   Genes: DAES_RS12590 and DAES_RS04855

Genes: DAES_RS15685, DAES_RS15355, DAES_RS10505, DAES_RS12640, DAES_RS16265, DAES_RS16275, DAES_RS07120, DAES_RS15775, DAES_RS10440, DAES_RS07695, DAES_RS12985, DAES_RS16650, DAES_RS15300, DAES_RS12395, DAES_RS12590, DAES_RS04855, DAES_RS07530, DAES_RS06045, DAES_RS07585, DAES_RS05265, DAES_RS11675, DAES_RS05815, DAES_RS07195, DAES_RS06175, DAES_RS05245, DAES_RS10115, DAES_RS11535, DAES_RS16655, DAES_RS11990, DAES_RS05670, DAES_RS07320, DAES_RS09095, DAES_RS13235, DAES_RS03110, DAES_RS13865, DAES_RS12400, DAES_RS07390, DAES_RS03990, DAES_RS03710, DAES_RS06410